# Lysosome - Enterobacter sp. T2
KEGG pathway enz04142
Organism: Enterobacter sp. T2 (Prokaryotes > Bacteria > Enterobacteria > Enterobacter)
Derived from the reference map by orthology, which does not show that the pathway is active here.
Only part of this genome's gene assignments is listed here.
Class: Cellular Processes > Transport and catabolism

Genes
* G0034_16870: N(4)-(beta-N-acetylglucosaminyl)-L-asparaginase [K01444; EC 3.5.1.26]
* G0034_02360: family 20 glycosylhydrolase [K12373; EC 3.2.1.52]
